Pathway: Homologous recombination - Pseudomonas syringae CC1557
KEGG pathway psyr03440
Organism: Pseudomonas syringae CC1557 (Prokaryotes > Bacteria > other Gammaproteobacteria > Pseudomonas)
Projected from a reference pathway through KEGG orthologs, so not all of it need apply to this organism.
Class: Genetic Information Processing > Replication and repair

Genes
  N018_19210: ssDNA exonuclease RecJ [K07462; EC 3.1.-.-]
  N018_26000: single-stranded DNA-binding protein [K03111]
  N018_03175: single-stranded DNA-binding protein [K03111]
  N018_12335: single-stranded DNA-binding protein [K03111]
  N018_00015: recombinase RecF [K03629]
  N018_05750: DNA repair protein RecO [K03584]
  recR (N018_17110): recombinase RecR [K06187]
  recA (N018_18805): recombinase RecA [K03553]
  N018_24350: DNA polymerase I [K02335; EC 2.7.7.7]
  ruvA (N018_18615): Holliday junction DNA helicase RuvA [K03550]
  ruvB (N018_18610): Holliday junction DNA helicase RuvB [K03551; EC 5.6.2.4]
  ruvC (N018_18620): Holliday junction resolvase [K01159; EC 3.1.21.10]
  N018_00610: ATP-dependent DNA helicase RecG [K03655; EC 5.6.2.4]
  N018_03845: exodeoxyribonuclease V subunit beta [K03582; EC 3.1.11.5]
  N018_03840: exodeoxyribonuclease V subunit gamma [K03583; EC 3.1.11.5]
  N018_03850: exodeoxyribonuclease V subunit alpha [K03581; EC 3.1.11.5]
  dnaE (N018_18915): DNA polymerase III subunit alpha [K02337; EC 2.7.7.7]
  N018_00010: DNA polymerase III subunit beta [K02338; EC 2.7.7.7]
  N018_17150: DNA polymerase III subunit gamma/tau [K02343; EC 2.7.7.7]
  N018_22575: DNA polymerase III subunit delta [K02340; EC 2.7.7.7]
  N018_18015: DNA polymerase III subunit delta' [K02341; EC 2.7.7.7]
  N018_22380: DNA polymerase III subunit epsilon [K02342; EC 2.7.7.7]
  N018_17455: DNA polymerase III subunit epsilon [K02342; EC 2.7.7.7]
  N018_02290: DNA polymerase III subunit epsilon [K02342; EC 2.7.7.7]
  N018_20205: DNA polymerase III subunit chi [K02339; EC 2.7.7.7]
  N018_01885: primosome assembly protein PriA [K04066; EC 5.6.2.4]
